A KEGG organism pathway
Organism: Streptomyces sp. CFMR 7 (Prokaryotes > Bacteria > Actinomycetota > Streptomyces)
Projected from a reference pathway through KEGG orthologs, so not all of it need apply to this organism.

## Reaction sequence 1
1. L-Glutamate => L-Glutamyl-tRNA(Glu). tRNA(Glu) + L-Glutamate + ATP <=> L-Glutamyl-tRNA(Glu) + Diphosphate + AMP (R05578, EC 6.1.1.17). Catalysed by glutamyl-tRNA synthetase: ABE83_09510.
2. L-Glutamyl-tRNA(Glu) => (S)-4-Amino-5-oxopentanoate. L-Glutamyl-tRNA(Glu) + NADPH + H+ <=> (S)-4-Amino-5-oxopentanoate + tRNA(Glu) + NADP+ (R04109, EC 1.2.1.70). Catalysed by glutamyl-tRNA reductase: ABE83_20975.
3. (S)-4-Amino-5-oxopentanoate => 5-Aminolevulinate. 5-Aminolevulinate <=> (S)-4-Amino-5-oxopentanoate (R02272, EC 5.4.3.8). Catalysed by glutamate-1-semialdehyde 2,1-aminomutase: ABE83_21140.
4. 5-Aminolevulinate => Porphobilinogen. 2 5-Aminolevulinate <=> Porphobilinogen + 2 H2O (R00036, EC 4.2.1.24). Catalysed by porphobilinogen synthase: ABE83_20990.
5. Porphobilinogen => Hydroxymethylbilane. 4 Porphobilinogen + H2O <=> Hydroxymethylbilane + 4 Ammonia (R00084, EC 2.5.1.61). Catalysed by hydroxymethylbilane synthase: ABE83_20980, ABE83_13075.
6. Hydroxymethylbilane => Uroporphyrinogen III. Hydroxymethylbilane <=> Uroporphyrinogen III + H2O (R03165, EC 4.2.1.75). Catalysed by uroporphyrinogen-III synthase: ABE83_23200; uroporphyrinogen III methyltransferase / synthase: ABE83_20985.
7. Uroporphyrinogen III => Coproporphyrinogen III. Uroporphyrinogen III <=> Coproporphyrinogen III + 4 CO2 (R03197, EC 4.1.1.37). Catalysed by uroporphyrinogen decarboxylase: ABE83_06370.
8. Coproporphyrinogen III => Protoporphyrinogen IX. Coproporphyrinogen III + 2 S-Adenosyl-L-methionine <=> Protoporphyrinogen IX + 2 CO2 + 2 L-Methionine + 2 5'-Deoxyadenosine (R06895, EC 1.3.98.3). Catalysed by oxygen-independent coproporphyrinogen III oxidase: ABE83_03615.
9. Protoporphyrinogen IX => Protoporphyrin. Protoporphyrinogen IX + 3 Oxygen <=> Protoporphyrin + 3 Hydrogen peroxide (R03222, EC 1.3.3.4). Catalysed by protoporphyrinogen/coproporphyrinogen III oxidase: ABE83_33325, ABE83_06355.
10. Protoporphyrin => Heme. Protoporphyrin + Fe2+ <=> Heme + 2 H+ (R00310, EC 4.98.1.1). Catalysed by protoporphyrin/coproporphyrin ferrochelatase: ABE83_08190.

## Reaction sequence 2
1. Cob(II)yrinate a,c diamide => Adenosyl cobyrinate a,c diamide. 2 ATP + 2 Cob(II)yrinate a,c diamide + [Reduced NADPH---hemoprotein reductase] <=> 2 Triphosphate + 2 Adenosyl cobyrinate a,c diamide + [Oxidized NADPH---hemoprotein reductase] (R12184, EC 2.5.1.17). Catalysed by cob(I)alamin adenosyltransferase: ABE83_10665; cob(I)alamin adenosyltransferase: ABE83_28695.
2. Adenosyl cobyrinate a,c diamide => Adenosyl cobyrinate hexaamide. Adenosyl cobyrinate a,c diamide + 4 L-Glutamine + 4 ATP + 4 H2O <=> Adenosyl cobyrinate hexaamide + 4 L-Glutamate + 4 Orthophosphate + 4 ADP (R05225, EC 6.3.5.10). Catalysed by adenosylcobyric acid synthase: ABE83_28705.
3. Adenosyl cobyrinate hexaamide => Adenosyl cobinamide. ATP + Adenosyl cobyrinate hexaamide + (R)-1-Aminopropan-2-ol <=> ADP + Orthophosphate + Adenosyl cobinamide (R07302, EC 6.3.1.10). Catalysed by adenosylcobinamide-phosphate synthase: ABE83_28710.
4. Adenosyl cobinamide => Adenosyl cobinamide phosphate. Adenosyl cobinamide + ATP <=> Adenosyl cobinamide phosphate + ADP (R05221, EC 2.7.1.156). Catalysed by adenosylcobinamide kinase / adenosylcobinamide-phosphate guanylyltransferase: ABE83_27140. Alternatively: Adenosyl cobinamide + GTP <=> Adenosyl cobinamide phosphate + GDP (R06558, EC 2.7.1.156). Catalysed by adenosylcobinamide kinase / adenosylcobinamide-phosphate guanylyltransferase: ABE83_27140.
  Alternative to steps 3-4: Adenosyl cobyrinate hexaamide => Adenosyl cobinamide phosphate. Adenosyl cobyrinate hexaamide + D-1-Aminopropan-2-ol O-phosphate + ATP <=> Adenosyl cobinamide phosphate + ADP + Orthophosphate (R06529, EC 6.3.1.10). Catalysed by adenosylcobinamide-phosphate synthase: ABE83_28710.
5. Adenosyl cobinamide phosphate => Adenosine-GDP-cobinamide. Adenosyl cobinamide phosphate + GTP <=> Adenosine-GDP-cobinamide + Diphosphate (R05222, EC 2.7.7.62). Catalysed by adenosylcobinamide kinase / adenosylcobinamide-phosphate guanylyltransferase: ABE83_27140.
6. New starting compound: Dimethylbenzimidazole => N1-(5-Phospho-alpha-D-ribosyl)-5,6-dimethylbenzimidazole. Nicotinate D-ribonucleotide + Dimethylbenzimidazole <=> Nicotinate + N1-(5-Phospho-alpha-D-ribosyl)-5,6-dimethylbenzimidazole + H+ (R04148, EC 2.4.2.21). Catalysed by nicotinate-nucleotide--dimethylbenzimidazole phosphoribosyltransferase: ABE83_27135, ABE83_30305.
7. N1-(5-Phospho-alpha-D-ribosyl)-5,6-dimethylbenzimidazole => alpha-Ribazole. N1-(5-Phospho-alpha-D-ribosyl)-5,6-dimethylbenzimidazole + H2O <=> alpha-Ribazole + Orthophosphate (R04594, EC 3.1.3.73). Catalysed by ribonuclease H / adenosylcobalamin/alpha-ribazole phosphatase: ABE83_26510.
8. Adenosine-GDP-cobinamide + alpha-Ribazole => Cobamide coenzyme. Cobamide coenzyme + GMP <=> Adenosine-GDP-cobinamide + alpha-Ribazole (R05223, EC 2.7.8.26). Catalysed by adenosylcobinamide-GDP ribazoletransferase: ABE83_27115.

## Reaction sequence 3
1. L-Glutamyl-tRNA(Glu) => (S)-4-Amino-5-oxopentanoate. Reaction R04109 (ABE83_20975), as in step 2 of reaction sequence 1.
2. (S)-4-Amino-5-oxopentanoate => 5-Aminolevulinate. Reaction R02272 (ABE83_21140), as in step 3 of reaction sequence 1.
3. 5-Aminolevulinate => Porphobilinogen. Reaction R00036 (ABE83_20990), as in step 4 of reaction sequence 1.
4. Porphobilinogen => Hydroxymethylbilane. Reaction R00084 (ABE83_20980, ABE83_13075), as in step 5 of reaction sequence 1.
5. Hydroxymethylbilane => Uroporphyrinogen III. Reaction R03165 (ABE83_23200, ABE83_20985), as in step 6 of reaction sequence 1.
6. Uroporphyrinogen III => Coproporphyrinogen III. Reaction R03197 (ABE83_06370), as in step 7 of reaction sequence 1.
7. Coproporphyrinogen III => Coproporphyrin III. Coproporphyrinogen III + 3 Oxygen <=> Coproporphyrin III + 3 Hydrogen peroxide (R04178, EC 1.3.3.15). Catalysed by protoporphyrinogen/coproporphyrinogen III oxidase: ABE83_33325, ABE83_06355.
8. Coproporphyrin III => Fe-coproporphyrin III. Fe-coproporphyrin III + 2 H+ <=> Coproporphyrin III + Fe2+ (R11329, EC 4.99.1.9). Catalysed by protoporphyrin/coproporphyrin ferrochelatase: ABE83_08190.
9. Fe-coproporphyrin III => Heme. Fe-coproporphyrin III + 2 Hydrogen peroxide <=> Heme + 2 CO2 + 4 H2O (R11522, EC 1.3.98.5). Catalysed by hydrogen peroxide-dependent heme synthase: ABE83_06350.

## Reaction sequence 4
1. L-Glutamyl-tRNA(Glu) => (S)-4-Amino-5-oxopentanoate. Reaction R04109 (ABE83_20975), as in step 2 of reaction sequence 1.
2. (S)-4-Amino-5-oxopentanoate => 5-Aminolevulinate. Reaction R02272 (ABE83_21140), as in step 3 of reaction sequence 1.
3. 5-Aminolevulinate => Porphobilinogen. Reaction R00036 (ABE83_20990), as in step 4 of reaction sequence 1.
4. Porphobilinogen => Hydroxymethylbilane. Reaction R00084 (ABE83_20980, ABE83_13075), as in step 5 of reaction sequence 1.
5. Hydroxymethylbilane => Uroporphyrinogen III. Reaction R03165 (ABE83_23200, ABE83_20985), as in step 6 of reaction sequence 1.
6. Uroporphyrinogen III => Precorrin 2. 2 S-Adenosyl-L-methionine + Uroporphyrinogen III <=> 2 S-Adenosyl-L-homocysteine + Precorrin 2 (R03194, EC 2.1.1.107). Catalysed by uroporphyrin-III C-methyltransferase / precorrin-2 dehydrogenase / sirohydrochlorin ferrochelatase: ABE83_30310; uroporphyrinogen III methyltransferase / synthase: ABE83_20985.
7. Precorrin 2 => Sirohydrochlorin. Precorrin 2 + NAD+ <=> Sirohydrochlorin + NADH + H+ (R03947, EC 1.3.1.76). Catalysed by uroporphyrin-III C-methyltransferase / precorrin-2 dehydrogenase / sirohydrochlorin ferrochelatase: ABE83_30310.
8. Sirohydrochlorin => Siroheme. Siroheme + 2 H+ <=> Fe2+ + Sirohydrochlorin (R02864, EC 4.99.1.4). Catalysed by uroporphyrin-III C-methyltransferase / precorrin-2 dehydrogenase / sirohydrochlorin ferrochelatase: ABE83_30310.

## Reaction sequence 5
1. Uroporphyrinogen III => Precorrin 2. Reaction R03194 (ABE83_30310, ABE83_20985), as in step 6 of reaction sequence 4.
2. Precorrin 2 => Precorrin 3A. S-Adenosyl-L-methionine + Precorrin 2 <=> S-Adenosyl-L-homocysteine + Precorrin 3A + H+ (R03948, EC 2.1.1.130). Catalysed by precorrin-2 C20-methyltransferase / precorrin-3B C17-methyltransferase: ABE83_17225.
3. Precorrin 3A => Precorrin 3B. Precorrin 3A + Oxygen + NADH + H+ <=> Precorrin 3B + NAD+ + H2O (R05217, EC 1.14.13.83). Catalysed by precorrin-3B synthase: ABE83_17215.
4. Precorrin 3B => Precorrin 4. S-Adenosyl-L-methionine + Precorrin 3B <=> S-Adenosyl-L-homocysteine + Precorrin 4 (R05180, EC 2.1.1.131). Catalysed by precorrin-2 C20-methyltransferase / precorrin-3B C17-methyltransferase: ABE83_17225.
5. Precorrin 4 => Precorrin 5. S-Adenosyl-L-methionine + Precorrin 4 <=> S-Adenosyl-L-homocysteine + Precorrin 5 (R05181, EC 2.1.1.133). Catalysed by precorrin-4/cobalt-precorrin-4 C11-methyltransferase: ABE83_17270.
6. Precorrin 5 => Precorrin 6X. Precorrin 6X + Acetate + S-Adenosyl-L-homocysteine <=> Precorrin 5 + S-Adenosyl-L-methionine + H2O (R05219, EC 2.1.1.152). Catalysed by precorrin-6A synthase: ABE83_05005.
7. Precorrin 6X => Precorrin 6Y. Precorrin 6Y + NADP+ <=> Precorrin 6X + NADPH + H+ (R05150, EC 1.3.1.54). Catalysed by precorrin-6A/cobalt-precorrin-6A reductase: ABE83_17230.
8. Precorrin 6Y => Precorrin 8X. 2 S-Adenosyl-L-methionine + Precorrin 6Y <=> 2 S-Adenosyl-L-homocysteine + Precorrin 8X + CO2 (R05149, EC 2.1.1.132). Catalysed by precorrin-6B C5,15-methyltransferase / cobalt-precorrin-6B C5,C15-methyltransferase: ABE83_30300, ABE83_17275.
9. Precorrin 8X <=> Hydrogenobyrinate (R05177, EC 5.4.99.61). Catalysed by precorrin-8X/cobalt-precorrin-8 methylmutase: cobH (ABE83_17220).
10. Hydrogenobyrinate => Hydrogenobyrinate a,c diamide. Hydrogenobyrinate + 2 L-Glutamine + 2 ATP + 2 H2O <=> Hydrogenobyrinate a,c diamide + 2 Orthophosphate + 2 L-Glutamate + 2 ADP (R05224, EC 6.3.5.9). Catalysed by cobyrinic acid a,c-diamide synthase: ABE83_28690.
11. Hydrogenobyrinate a,c diamide => Cob(II)yrinate a,c diamide. Hydrogenobyrinate a,c diamide + Cobalt ion + ATP + H2O <=> Cob(II)yrinate a,c diamide + Orthophosphate + ADP + H+ (R05227, EC 6.6.1.2). Catalysed by cobaltochelatase CobN: ABE83_17210.

## Reaction sequence 6 (genes listed for only part of it)
1. Uroporphyrinogen III => Precorrin 2. Reaction R03194 (ABE83_30310, ABE83_20985), as in step 6 of reaction sequence 4.
2. Precorrin 2 => Sirohydrochlorin. Reaction R03947 (ABE83_30310), as in step 7 of reaction sequence 4.
3. Sirohydrochlorin => Cobalt-sirohydrochlorin. Sirohydrochlorin + Cobalt ion <=> Cobalt-sirohydrochlorin + 2 H+ (R05807, EC 4.99.1.3). Catalysed by sirohydrochlorin cobaltochelatase: ABE83_02875.
4. Cobalt-sirohydrochlorin => Cobalt-factor III. Cobalt-sirohydrochlorin + S-Adenosyl-L-methionine <=> Cobalt-factor III + S-Adenosyl-L-homocysteine (R05808, EC 2.1.1.151). Catalysed by precorrin-2 C20-methyltransferase / precorrin-3B C17-methyltransferase: ABE83_17225.
5. Cobalt-factor III => Cobalt-precorrin 4. Reaction R11580. No gene is listed for this step.
6. Cobalt-precorrin 4 => Cobalt-precorrin 5A. Cobalt-precorrin 4 + S-Adenosyl-L-methionine <=> Cobalt-precorrin 5A + S-Adenosyl-L-homocysteine (R05810, EC 2.1.1.271). Catalysed by precorrin-4/cobalt-precorrin-4 C11-methyltransferase: ABE83_17270.
7. Cobalt-precorrin 5A => Cobalt-precorrin 5B. Reaction R07772. No gene is listed for this step.
8. Cobalt-precorrin 5B => Cobalt-precorrin 6. Cobalt-precorrin 5B + S-Adenosyl-L-methionine <=> Cobalt-precorrin 6 + S-Adenosyl-L-homocysteine (R07773, EC 2.1.1.195). Catalysed by cobalt-precorrin-5B (C1)-methyltransferase: ABE83_17235.
9. Cobalt-precorrin 6 => Cobalt-dihydro-precorrin 6. Cobalt-precorrin 6 + NADH + H+ <=> Cobalt-dihydro-precorrin 6 + NAD+ (R05812, EC 1.3.1.106). Catalysed by precorrin-6A/cobalt-precorrin-6A reductase: ABE83_17230.
10. Cobalt-dihydro-precorrin 6 => Cobalt-precorrin 7. Cobalt-dihydro-precorrin 6 + S-Adenosyl-L-methionine <=> Cobalt-precorrin 7 + S-Adenosyl-L-homocysteine + CO2 (R07774, EC 2.1.1.196). Catalysed by precorrin-6B C5,15-methyltransferase / cobalt-precorrin-6B C5,C15-methyltransferase: ABE83_30300, ABE83_17275.
11. Cobalt-precorrin 7 => Cobalt-precorrin 8. Cobalt-precorrin 7 + S-Adenosyl-L-methionine <=> Cobalt-precorrin 8 + S-Adenosyl-L-homocysteine (R07775, EC 2.1.1.289). Catalysed by precorrin-6B C5,15-methyltransferase / cobalt-precorrin-6B C5,C15-methyltransferase: ABE83_30300, ABE83_17275.
12. Cobalt-precorrin 8 <=> Cobyrinate (R05814, EC 5.4.99.60). Catalysed by precorrin-8X/cobalt-precorrin-8 methylmutase: cobH.
13. Cobyrinate => Cob(II)yrinate a,c diamide. Cobyrinate + 2 L-Glutamine + 2 ATP + 2 H2O <=> Cob(II)yrinate a,c diamide + 2 L-Glutamate + 2 ADP + 2 Orthophosphate (R05815, EC 6.3.5.11). Catalysed by cobyrinic acid a,c-diamide synthase: ABE83_28690.

## Further reactions
  Glycine => 5-Aminolevulinate. Succinyl-CoA + Glycine <=> 5-Aminolevulinate + CoA + CO2 (R00830, EC 2.3.1.37). Catalysed by 5-aminolevulinate synthase: ABE83_03080.
  Cob(I)yrinate a,c diamide => Adenosyl cobyrinate a,c diamide. Cob(I)yrinate a,c diamide + ATP <=> Adenosyl cobyrinate a,c diamide + Triphosphate (R05220, EC 2.5.1.17). Catalysed by cob(I)alamin adenosyltransferase: ABE83_10665; cob(I)alamin adenosyltransferase: ABE83_28695.
  Uroporphyrinogen I => Coproporphyrinogen I. Uroporphyrinogen I <=> Coproporphyrinogen I + 4 CO2 (R04972, EC 4.1.1.37). Catalysed by uroporphyrinogen decarboxylase: ABE83_06370.
  Protoporphyrin => Magnesium protoporphyrin. ATP + Protoporphyrin + Magnesium cation + H2O <=> ADP + Orthophosphate + Magnesium protoporphyrin + 2 H+ (R03877, EC 6.6.1.1). Catalysed by magnesium chelatase subunit D: ABE83_28700.
  Fe2+ => Fe3+. Oxygen + 4 Fe2+ + 4 H+ <=> 4 Fe3+ + 2 H2O (R00078, EC 1.16.3.1). Catalysed by bacterioferritin: ABE83_27405; multicopper oxidase: ABE83_26780.
  Biliverdin => Bilirubin. Bilirubin + Oxidised coenzyme F420-(gamma-Glu)n <=> Biliverdin + Reduced coenzyme F420-(gamma-Glu)n (R12481, EC 1.3.98.-). Catalysed by F420H(2)-dependent biliverdin reductase: ABE83_19585.
  Heme => Heme O. Heme + H2O + trans,trans-Farnesyl diphosphate <=> Heme O + Diphosphate (R07411, EC 2.5.1.141). Catalysed by heme o synthase: ABE83_28405.
  Heme O => Heme A. Heme O + H2O + 2 Acceptor <=> Heme A + 2 Reduced acceptor (R07412, EC 1.17.99.9). Catalysed by heme a synthase: ABE83_28415.
  Heme => Biliverdin + Fe2+. Heme + 6 Reduced ferredoxin + 3 Oxygen + 6 H+ <=> Biliverdin + Fe2+ + CO + 6 Oxidized ferredoxin + 3 H2O (R11579, EC 1.14.15.20). Catalysed by heme oxygenase (biliverdin-producing, ferredoxin): ABE83_26695.
  Cob(I)alamin => Cobamide coenzyme. ATP + Cob(I)alamin <=> Triphosphate + Cobamide coenzyme (R01492, EC 2.5.1.17). Catalysed by cob(I)alamin adenosyltransferase: ABE83_10665; cob(I)alamin adenosyltransferase: ABE83_28695.
  Cobinamide => Adenosyl cobinamide. ATP + Cobinamide <=> Triphosphate + Adenosyl cobinamide (R07268, EC 2.5.1.17). Catalysed by cob(I)alamin adenosyltransferase: ABE83_10665; cob(I)alamin adenosyltransferase: ABE83_28695.

This pathway is Porphyrin metabolism - Streptomyces sp. CFMR 7.
KEGG pathway scz00860
Class: Metabolism > Metabolism of cofactors and vitamins

## Modules complete in this genome
  Heme biosynthesis, plants and bacteria, glutamate => heme (M00121)
  Cobalamin biosynthesis, cobyrinate a,c-diamide => cobalamin (M00122)
  Siroheme biosynthesis, glutamyl-tRNA => siroheme (M00846)
  Heme biosynthesis, bacteria, glutamyl-tRNA => coproporphyrin III => heme (M00926)
